Phenylalanine, tyrosine and tryptophan biosynthesis - Pseudonocardia sp. HH130630-07
KEGG pathway phh00400
Organism: Pseudonocardia sp. HH130630-07 (Prokaryotes > Bacteria > Actinomycetota > Pseudonocardia)
The steps and any description are KEGG's general ones. This genome's genes are matched to them by orthology.
Only part of this genome's gene assignments is listed here.
Class: Metabolism > Amino acid metabolism

[Shikimate pathway, phosphoenolpyruvate + erythrose-4P => chorismate (module M00022, partly present)]
1. Phosphoenolpyruvate + D-Erythrose 4-phosphate => 2-Dehydro-3-deoxy-D-arabino-heptonate 7-phosphate. Phosphoenolpyruvate + D-Erythrose 4-phosphate + H2O <=> 2-Dehydro-3-deoxy-D-arabino-heptonate 7-phosphate + Orthophosphate (R01826, EC 2.5.1.54). Catalysed by 3-deoxy-7-phosphoheptulonate synthase: AFB00_00865, AFB00_06425.
2. 2-Dehydro-3-deoxy-D-arabino-heptonate 7-phosphate => 3-Dehydroquinate. 2-Dehydro-3-deoxy-D-arabino-heptonate 7-phosphate <=> 3-Dehydroquinate + Orthophosphate (R03083, EC 4.2.3.4). Catalysed by 3-dehydroquinate synthase: AFB00_28375.
3. 3-Dehydroquinate <=> 3-Dehydroshikimate. 3-Dehydroquinate <=> 3-Dehydroshikimate + H2O (R03084, EC 4.2.1.10). Catalysed by 3-dehydroquinate dehydratase II: AFB00_12530.
4. 3-Dehydroshikimate <=> Shikimate. Reaction R02413.
5. Shikimate => Shikimate 3-phosphate. ATP + Shikimate <=> ADP + Shikimate 3-phosphate (R02412, EC 2.7.1.71). Catalysed by shikimate kinase: AFB00_28380.
6. Shikimate 3-phosphate <=> 5-O-(1-Carboxyvinyl)-3-phosphoshikimate. Phosphoenolpyruvate + Shikimate 3-phosphate <=> Orthophosphate + 5-O-(1-Carboxyvinyl)-3-phosphoshikimate (R03460, EC 2.5.1.19). Catalysed by 3-phosphoshikimate 1-carboxyvinyltransferase: AFB00_16365.
7. 5-O-(1-Carboxyvinyl)-3-phosphoshikimate => Chorismate. 5-O-(1-Carboxyvinyl)-3-phosphoshikimate <=> Chorismate + Orthophosphate (R01714, EC 4.2.3.5). Catalysed by chorismate synthase: AFB00_28385.

[Tryptophan biosynthesis, chorismate => tryptophan (module M00023, partly present)]
1. Chorismate => Anthranilate. Chorismate + Ammonia <=> Anthranilate + Pyruvate + H2O (R00985, EC 4.1.3.27). Catalysed by anthranilate synthase component I: AFB00_00465. Alternatively: Chorismate + L-Glutamine <=> Anthranilate + Pyruvate + L-Glutamate (R00986, EC 4.1.3.27). Catalysed by anthranilate synthase component I: AFB00_00465.
2. Anthranilate <=> N-(5-Phospho-D-ribosyl)anthranilate. N-(5-Phospho-D-ribosyl)anthranilate + Diphosphate <=> Anthranilate + 5-Phospho-alpha-D-ribose 1-diphosphate (R01073, EC 2.4.2.18). Catalysed by anthranilate phosphoribosyltransferase: AFB00_22620.
3. N-(5-Phospho-D-ribosyl)anthranilate <=> 1-(2-Carboxyphenylamino)-1-deoxy-D-ribulose 5-phosphate (R03509, EC 5.3.1.24). Catalysed by phosphoribosylanthranilate isomerase: AFB00_03505; phosphoribosyl isomerase A: AFB00_00505.
4. 1-(2-Carboxyphenylamino)-1-deoxy-D-ribulose 5-phosphate <=> Indoleglycerol phosphate. 1-(2-Carboxyphenylamino)-1-deoxy-D-ribulose 5-phosphate <=> Indoleglycerol phosphate + CO2 + H2O (R03508, EC 4.1.1.48). Catalysed by indole-3-glycerol phosphate synthase: AFB00_00455, AFB00_19140.
5. Indoleglycerol phosphate <=> L-Tryptophan. L-Serine + Indoleglycerol phosphate <=> L-Tryptophan + D-Glyceraldehyde 3-phosphate + H2O (R02722, EC 4.2.1.20). Catalysed by tryptophan synthase alpha chain: AFB00_09775; tryptophan synthase beta chain: AFB00_09780.

[Phenylalanine biosynthesis, chorismate => phenylpyruvate => phenylalanine (module M00024, partly present)]
1. Chorismate <=> Prephenate (R01715, EC 5.4.99.5). Catalysed by chorismate mutase: AFB00_15540, AFB00_17845; chorismate mutase: AFB00_23930.
2. Prephenate => Phenylpyruvate. Prephenate <=> Phenylpyruvate + H2O + CO2 (R01373, EC 4.2.1.51, 4.2.1.91). Catalysed by cyclohexadienyl dehydratase: AFB00_25825; prephenate dehydratase: AFB00_10670.
3. Phenylpyruvate <=> L-Phenylalanine. L-Phenylalanine + 2-Oxoglutarate <=> Phenylpyruvate + L-Glutamate (R00694, EC 2.6.1.9). Catalysed by histidinol-phosphate aminotransferase: AFB00_00540, AFB00_04170, AFB00_10055, AFB00_22815.

[Tyrosine biosynthesis, chorismate => HPP => tyrosine (module M00025, partly present)]
1. Chorismate <=> Prephenate. Reaction R01715 (AFB00_15540, AFB00_17845, AFB00_23930), as in step 1 of module M00024.
2. Prephenate <=> 3-(4-Hydroxyphenyl)pyruvate. Prephenate + NAD+ <=> 3-(4-Hydroxyphenyl)pyruvate + CO2 + NADH + H+ (R01728, EC 1.3.1.12). Catalysed by prephenate dehydrogenase: AFB00_09670.
3. 3-(4-Hydroxyphenyl)pyruvate <=> L-Tyrosine. L-Tyrosine + 2-Oxoglutarate <=> 3-(4-Hydroxyphenyl)pyruvate + L-Glutamate (R00734, EC 2.6.1.9). Catalysed by histidinol-phosphate aminotransferase: AFB00_00540, AFB00_04170, AFB00_10055, AFB00_22815.

[Further reactions]
L-Arogenate => L-Phenylalanine. L-Arogenate <=> L-Phenylalanine + H2O + CO2 (R00691, EC 4.2.1.51, 4.2.1.91). Catalysed by cyclohexadienyl dehydratase: AFB00_25825; prephenate dehydratase: AFB00_10670.
Indoleglycerol phosphate <=> Indole. Indoleglycerol phosphate <=> Indole + D-Glyceraldehyde 3-phosphate (R02340, EC 4.2.1.20). Catalysed by tryptophan synthase alpha chain: AFB00_09775; tryptophan synthase beta chain: AFB00_09780.
Indole => L-Tryptophan. L-Serine + Indole <=> L-Tryptophan + H2O (R00674, EC 4.2.1.20). Catalysed by tryptophan synthase alpha chain: AFB00_09775; tryptophan synthase beta chain: AFB00_09780.
